Lactobacillus rhamnosus strain R19-3 (Tjmoutinho/Lactobacillus): Thiamine metabolism
Organism: Lacticaseibacillus rhamnosus
7 reactions and 9 genes.
The model file names no subsystems; reactions are grouped by the subsystem or pathway that their identifiers have in BiGG, VMH, KEGG or MetaCyc, so a group may be only a fragment of its pathway.

1. ATP:thiamine diphosphotransferase (rxn00440_c), EC 2.7.6.2
   ATP + Thiamin ⇌ AMP + TPP + H+  (cytosol)
   Genes: 47715_._137_._peg_._929

2. ATP:thiamin-phosphate phosphotransferase (rxn00438_c), EC 2.7.4.16
   ATP + H+ + Thiamine phosphate ⇌ ADP + TPP  (cytosol)
   Genes: 47715_._137_._peg_._3116

3. Thiamin hydrolase (rxn01537_c), EC 3.5.99.2
   H2O + Thiamin → H+ + Toxopyrimidine + 4-Methyl-5--2-hydroxyethyl-thiazole  (cytosol)
   Genes: 47715_._137_._peg_._1755 or 47715_._137_._peg_._2129

4. ATP:4-amino-5-hydroxymethyl-2-methylpyrimidine 5-phosphotransferase (rxn02484_c), EC 2.7.1.49
   ATP + Toxopyrimidine ⇌ ADP + H+ + 4-Amino-5-phosphomethyl-2-methylpyrimidine  (cytosol)
   Genes: 47715_._137_._peg_._1750 or 47715_._137_._peg_._690

5. ATP:4-amino-2-methyl-5-phosphomethylpyrimidine phosphotransferase (rxn03108_c), EC 2.7.4.7
   ATP + H+ + 4-Amino-5-phosphomethyl-2-methylpyrimidine ⇌ ADP + 4-Amino-2-methyl-5-diphosphomethylpyrimidine  (cytosol)
   Genes: 47715_._137_._peg_._1750 or 47715_._137_._peg_._690

6. 2-methyl-4-amino-5-hydroxymethylpyrimidine-diphosphate:4-methyl-5-(2-phosphoethyl)-thiazole 2-methyl-4-aminopyridine-5-methenyltransferase (rxn02305_c), EC 2.5.1.3
   4-Methyl-5--2-phosphoethyl-thiazole + 4-Amino-2-methyl-5-diphosphomethylpyrimidine ⇌ PPi + Thiamine phosphate  (cytosol)
   Genes: 47715_._137_._peg_._1751

7. ATP:4-methyl-5-(2-hydroxyethyl)-thiazole 2-phosphotransferase (rxn03075_c), EC 2.7.1.50
   ATP + 4-Methyl-5--2-hydroxyethyl-thiazole ⇌ ADP + H+ + 4-Methyl-5--2-phosphoethyl-thiazole  (cytosol)
   Genes: 47715_._137_._peg_._1752 or 47715_._137_._peg_._1753

Genes: 47715_._137_._peg_._1751, 47715_._137_._peg_._1750, 47715_._137_._peg_._690, 47715_._137_._peg_._929, 47715_._137_._peg_._1755, 47715_._137_._peg_._2129, 47715_._137_._peg_._1752, 47715_._137_._peg_._1753, 47715_._137_._peg_._3116